Alanine, aspartate and glutamate metabolism in Lacticaseibacillus rhamnosus
Subsystem of Lactobacillus rhamnosus strain 313 (Tjmoutinho/Lactobacillus), a genome-scale metabolic model of Lacticaseibacillus rhamnosus. It holds 12 reactions and 13 genes.
The model file names no subsystems; reactions are grouped by the subsystem or pathway that their identifiers have in BiGG, VMH, KEGG or MetaCyc, so a group may be only a fragment of its pathway.

reaction | equation | compartment | EC | gene rule | PMID
rxn00509_c: Succinate-semialdehyde:NADP+ oxidoreductase | H2O + NADP + 4-Oxobutanoate -> NADPH + Succinate + 2 H+ | cytosol | 1.2.1.16, 1.2.1.79 | 47715__SBML_DOTdSBML_DOT__peg_._372 | -
rxn00345_c: N-Acetyl-L-aspartate amidohydrolase | H2O + N-Acetyl-L-aspartate <-> Acetate + L-Aspartate | cytosol | 3.5.1.15 | 47715__SBML_DOTdSBML_DOT__peg_._1505 | -
rxn00260_c: L-Aspartate:2-oxoglutarate aminotransferase | 2-Oxoglutarate + L-Aspartate <-> L-Glutamate + Oxaloacetate | cytosol | 2.6.1.1 | 47715__SBML_DOTdSBML_DOT__peg_._2570 or 47715__SBML_DOTdSBML_DOT__peg_._38 | -
rxn00187_c: L-Glutamate:ammonia ligase (ADP-forming) | ATP + NH3 + L-Glutamate -> ADP + Phosphate + L-Glutamine + H+ | cytosol | 6.3.1.2 | 47715__SBML_DOTdSBML_DOT__peg_._1758 | -
rxn00085_c: L-Glutamate:NADP+ oxidoreductase (transaminating) | NADP + 2 L-Glutamate <-> NADPH + 2-Oxoglutarate + L-Glutamine + H+ | cytosol | 1.4.1.13 | 47715__SBML_DOTdSBML_DOT__peg_._784 and 47715__SBML_DOTdSBML_DOT__peg_._785 | -
rxn00184_c: L-Glutamate:NADP+ oxidoreductase (deaminating) | H2O + NADP + L-Glutamate <-> NADPH + NH3 + 2-Oxoglutarate + H+ | cytosol | 1.4.1.3, 1.4.1.4 | 47715__SBML_DOTdSBML_DOT__peg_._553 | -
rxn01434_c: L-Citrulline:L-aspartate ligase (AMP-forming) | ATP + L-Aspartate + Citrulline <-> PPi + AMP + 2 H+ + L-Argininosuccinate | cytosol | 6.3.4.5 | 47715__SBML_DOTdSBML_DOT__peg_._1560 | -
rxn00802_c: 2-(Nomega-L-arginino)succinate arginine-lyase (fumarate-forming) | L-Argininosuccinate <-> L-Arginine + Fumarate | cytosol | 4.3.2.1 | 47715__SBML_DOTdSBML_DOT__peg_._1561 | -
rxn00347_c: L-Aspartate ammonia-lyase | L-Aspartate <-> NH3 + Fumarate | cytosol | 3.5.1.38, 4.3.1.1 | 47715__SBML_DOTdSBML_DOT__peg_._2137 | -
rxn00508_c: Succinate-semialdehyde:NAD+ oxidoreductase | H2O + NAD + 4-Oxobutanoate -> NADH + Succinate + 2 H+ | cytosol | 1.2.1.16, 1.2.1.24 | 47715__SBML_DOTdSBML_DOT__peg_._372 | -
rxn00113_c: Carbon-dioxide:ammonia ligase (ADP-forming,carbamate-phosphorylating) | H2O + 2 ATP + CO2 + NH3 <-> 2 ADP + Phosphate + 3 H+ + Carbamoylphosphate | cytosol | 6.3.4.16, 6.3.4.16- | 47715__SBML_DOTdSBML_DOT__peg_._801 | -
rxn00342_c: L-Asparagine amidohydrolase | H2O + L-Asparagine -> NH3 + L-Aspartate | cytosol | 3.5.1.1, 3.5.1.38 | 47715__SBML_DOTdSBML_DOT__peg_._340 | -

Genes: 47715__SBML_DOTdSBML_DOT__peg_._372, 47715__SBML_DOTdSBML_DOT__peg_._1561, 47715__SBML_DOTdSBML_DOT__peg_._1505, 47715__SBML_DOTdSBML_DOT__peg_._1758, 47715__SBML_DOTdSBML_DOT__peg_._801, 47715__SBML_DOTdSBML_DOT__peg_._553, 47715__SBML_DOTdSBML_DOT__peg_._2570, 47715__SBML_DOTdSBML_DOT__peg_._38, 47715__SBML_DOTdSBML_DOT__peg_._1560, 47715__SBML_DOTdSBML_DOT__peg_._784, 47715__SBML_DOTdSBML_DOT__peg_._785, 47715__SBML_DOTdSBML_DOT__peg_._340, 47715__SBML_DOTdSBML_DOT__peg_._2137